Entner-Doudoroff pathway III (semi-phosphorylative) in an organism or community that the file does not name
Subsystem of MAGs_co_9042 (ParkinsonLab/ChickenGIT_modeling), a genome-scale metabolic model of an organism or community that the file does not name. It holds 9 reactions and 2 genes.

1. ATP:pyruvate 2-O-phosphotransferase, EC 2.7.1.40
   ADP + H+ + Phosphoenolpyruvate → ATP + Pyruvate  (cytosol)
   Genes: MAGs_co_9042_fna6_1027_2433

2. GTP:pyruvate 2-O-phosphotransferase, EC 2.7.1.40
   H+ + Phosphoenolpyruvate + GDP → Pyruvate + GTP  (cytosol)
   Genes: MAGs_co_9042_fna6_1027_2433

3. CTP:pyruvate 2-O-phosphotransferase, EC 2.7.1.40
   H+ + Phosphoenolpyruvate + CDP → Pyruvate + CTP  (cytosol)
   Genes: MAGs_co_9042_fna6_1027_2433

4. UTP:pyruvate 2-O-phosphotransferase, EC 2.7.1.40
   H+ + Phosphoenolpyruvate + UDP → Pyruvate + UTP  (cytosol)
   Genes: MAGs_co_9042_fna6_1027_2433

5. ITP:pyruvate 2-O-phosphotransferase, EC 2.7.1.40
   H+ + Phosphoenolpyruvate + IDP → Pyruvate + ITP  (cytosol)
   Genes: MAGs_co_9042_fna6_1027_2433

6. dATP:pyruvate 2-O-phosphotransferase, EC 2.7.1.40
   H+ + Phosphoenolpyruvate + dADP → Pyruvate + dATP  (cytosol)
   Genes: MAGs_co_9042_fna6_1027_2433

7. 2-Phospho-D-glycerate 2,3-phosphomutase, EC 5.4.2.12
   2-Phospho-D-glycerate ⇌ 3-Phosphoglycerate  (cytosol)
   Genes: MAGs_co_9042_fna14_14532_15986

8. dGTP:pyruvate 2-O-phosphotransferase, EC 2.7.1.40
   H+ + Phosphoenolpyruvate + dGDP → Pyruvate + dGTP  (cytosol)
   Genes: MAGs_co_9042_fna6_1027_2433

9. NTP:pyruvate O2-phosphotransferase, EC 2.7.1.40
   H+ + Phosphoenolpyruvate + NDP → Pyruvate + NTP  (cytosol)
   Genes: MAGs_co_9042_fna6_1027_2433

Genes: MAGs_co_9042_fna6_1027_2433, MAGs_co_9042_fna14_14532_15986